A KEGG organism pathway
Organism: Yersinia pseudotuberculosis IP 32953 (serotype I) (Prokaryotes > Bacteria > Enterobacteria > Yersinia)
Derived from the reference map by orthology, which does not show that the pathway is active here.

## Reaction sequence 1 (genes listed for only part of it)
1. L-Glutamate => 4-Aminobutanoate. Reaction R00261. No gene is listed for this step.
2. 4-Aminobutanoate <=> Succinate semialdehyde. 4-Aminobutanoate + 2-Oxoglutarate <=> Succinate semialdehyde + L-Glutamate (R01648, EC 2.6.1.19). Catalysed by 4-aminobutyrate aminotransferase: goaG (YPTB2810).
3. Succinate semialdehyde => Succinate. Succinate semialdehyde + NAD+ + H2O <=> Succinate + NADH + H+ (R00713, EC 1.2.1.16). Catalysed by succinate-semialdehyde dehydrogenase / glutarate-semialdehyde dehydrogenase: YPTB1322, YPTB3545. Alternatively: Succinate semialdehyde + NADP+ + H2O <=> Succinate + NADPH + H+ (R00714, EC 1.2.1.16, 1.2.1.79). Catalysed by succinate-semialdehyde dehydrogenase / glutarate-semialdehyde dehydrogenase: YPTB1322, YPTB3545.

## Further reactions
* Acetoacetyl-CoA + Acetyl-CoA => (S)-3-Hydroxy-3-methylglutaryl-CoA. (S)-3-Hydroxy-3-methylglutaryl-CoA + CoA <=> Acetyl-CoA + H2O + Acetoacetyl-CoA (R01978, EC 2.3.3.10). Catalysed by hydroxymethylglutaryl-CoA synthase: YPTB1475.
* Succinate <=> Fumarate. Quinone + Succinate <=> Hydroquinone + Fumarate (R02164, EC 1.3.5.1). Catalysed by succinate dehydrogenase flavoprotein subunit: sdhA (YPTB1145); succinate dehydrogenase iron-sulfur subunit: sdhB (YPTB1146); succinate dehydrogenase cytochrome b subunit: sdhC (YPTB1143); succinate dehydrogenase membrane anchor subunit: sdhD (YPTB1144); succinate dehydrogenase flavoprotein subunit: frdA (YPTB0413); succinate dehydrogenase iron-sulfur subunit: frdB (YPTB0412); succinate dehydrogenase subunit C: frdC (YPTB0411); succinate dehydrogenase subunit D: frdD (YPTB0410).
* (R)-Malate <=> Pyruvate. (R)-Malate + NAD+ <=> Pyruvate + CO2 + NADH + H+ (R00215, EC 1.1.1.83). Catalysed by tartrate dehydrogenase/decarboxylase / D-malate dehydrogenase: YPTB2532.
* Pyruvate => Acetyl-CoA. Acetyl-CoA + Formate <=> CoA + Pyruvate (R00212, EC 2.3.1.54). Catalysed by formate C-acetyltransferase: pflB (YPTB1408).
* Pyruvate => (S)-2-Acetolactate. (S)-2-Acetolactate + CO2 <=> 2 Pyruvate (R00226, EC 2.2.1.6). Catalysed by acetolactate synthase I/II/III large subunit: ilvG (YPTB0134), ilvI (YPTB0675), ilvB (YPTB2216); acetolactate synthase I/III small subunit: ilvH (YPTB0676), ilvN (YPTB2217); acetolactate synthase II small subunit: ilvM (YPTB0135).
* Pyruvate => Acetyl-CoA. 2 Reduced ferredoxin + Acetyl-CoA + CO2 + 2 H+ <=> 2 Oxidized ferredoxin + Pyruvate + CoA (R01196, EC 1.2.7.1). Catalysed by pyruvate-ferredoxin/flavodoxin oxidoreductase: nifJ (YPTB2253).
* Butanal => Butanoyl-CoA. Butanal + CoA + NAD+ <=> Butanoyl-CoA + NADH + H+ (R01172, EC 1.2.1.10). Catalysed by acetaldehyde dehydrogenase / alcohol dehydrogenase: adhE (YPTB2103).
* Crotonoyl-CoA => Butanoyl-CoA. Butanoyl-CoA + NAD+ <=> Crotonoyl-CoA + NADH + H+ (R01171, EC 1.3.1.44). Catalysed by enoyl-[acyl-carrier protein] reductase / trans-2-enoyl-CoA reductase (NAD+): YPTB3950.
* Crotonoyl-CoA <=> (S)-3-Hydroxybutanoyl-CoA. (S)-3-Hydroxybutanoyl-CoA <=> Crotonoyl-CoA + H2O (R03026, EC 4.2.1.17). Catalysed by 3-hydroxyacyl-CoA dehydrogenase / enoyl-CoA hydratase / 3-hydroxybutyryl-CoA epimerase: faoA (YPTB2636); 3-hydroxyacyl-CoA dehydrogenase / enoyl-CoA hydratase / 3-hydroxybutyryl-CoA epimerase / enoyl-CoA isomerase: fadB (YPTB0267).
* (S)-3-Hydroxybutanoyl-CoA <=> Acetoacetyl-CoA. (S)-3-Hydroxybutanoyl-CoA + NAD+ <=> Acetoacetyl-CoA + NADH + H+ (R01975, EC 1.1.1.35). Catalysed by 3-hydroxyacyl-CoA dehydrogenase / enoyl-CoA hydratase / 3-hydroxybutyryl-CoA epimerase: faoA; 3-hydroxyacyl-CoA dehydrogenase / enoyl-CoA hydratase / 3-hydroxybutyryl-CoA epimerase / enoyl-CoA isomerase: fadB.
* (S)-3-Hydroxybutanoyl-CoA <=> (R)-3-Hydroxybutanoyl-CoA (R03276, EC 5.1.2.3). Catalysed by 3-hydroxyacyl-CoA dehydrogenase / enoyl-CoA hydratase / 3-hydroxybutyryl-CoA epimerase: faoA; 3-hydroxyacyl-CoA dehydrogenase / enoyl-CoA hydratase / 3-hydroxybutyryl-CoA epimerase / enoyl-CoA isomerase: fadB.

The pathway described above: Butanoate metabolism - Yersinia pseudotuberculosis IP 32953 (serotype I)
KEGG pathway yps00650
Class: Metabolism > Carbohydrate metabolism
